One subsystem of EMBL GEMs Robinsoniella peoriensis WT, a genome-scale metabolic model of Robinsoniella peoriensis WT: 3 reactions and 5 genes.
The model file names no subsystems; reactions are grouped by the subsystem or pathway that their identifiers have in BiGG, VMH, KEGG or MetaCyc, so a group may be only a fragment of its pathway.

1. Alcohol dehydrogenase  glycerol  NADP, EC 1.1.1.72
   D-Glyceraldehyde + H+ + Nicotinamide adenine dinucleotide phosphate - reduced -> Glycerol + Nicotinamide adenine dinucleotide phosphate  (cytosol)
   Genes: WP_027292661.1 or WP_044297892.1

2. Dihydroxyacetone kinase, EC 2.7.1.29
   ATP + Dihydroxyacetone -> ADP + Dihydroxyacetone phosphate + H+  (cytosol)
   Genes: WP_063837582.1 or WP_081998808.1

3. D-Glyceraldehyde dehydrogenase, EC 1.2.1.3
   D-Glyceraldehyde + H2O + Nicotinamide adenine dinucleotide -> (R)-Glycerate + 2 H+ + Nicotinamide adenine dinucleotide - reduced  (cytosol)
   Genes: WP_044294124.1

Subsystem: Glycerolipid metabolism